Cardiolipin synthase (CRLS1, UniProt Q9UJA2) (part 2 of 108)

Organism: Homo sapiens

Reactions catalysed:
PG(16:0/18:1(11Z)) + CDP-DG(16:0/20:4(5Z,8Z,11Z,14Z)) => CL(16:0/18:1(11Z)/16:0/20:4(5Z,8Z,11Z,14Z)) + Cytidine monophosphate
PG(16:0/18:1(11Z)) + CDP-DG(16:0/22:5(4Z,7Z,10Z,13Z,16Z)) => CL(16:0/18:1(11Z)/16:0/22:5(4Z,7Z,10Z,13Z,16Z)) + Cytidine monophosphate
PG(16:0/18:1(11Z)) + CDP-DG(16:0/22:5(7Z,10Z,13Z,16Z,19Z)) => CL(16:0/18:1(11Z)/16:0/22:5(7Z,10Z,13Z,16Z,19Z)) + Cytidine monophosphate
PG(16:0/18:1(11Z)) + CDP-DG(16:0/22:6(4Z,7Z,10Z,13Z,16Z,19Z)) => CL(16:0/18:1(11Z)/16:0/22:6(4Z,7Z,10Z,13Z,16Z,19Z)) + Cytidine monophosphate
PG(16:0/18:1(11Z)) + CDP-DG(16:1(9Z)/16:0) => CL(16:0/18:1(11Z)/16:1(9Z)/16:0) + Cytidine monophosphate
PG(16:0/18:1(11Z)) + CDP-DG(16:1(9Z)/16:1(9Z)) => CL(16:0/18:1(11Z)/16:1(9Z)/16:1(9Z)) + Cytidine monophosphate
PG(16:0/18:1(11Z)) + CDP-DG(16:1(9Z)/18:1(11Z)) => CL(16:0/18:1(11Z)/16:1(9Z)/18:1(11Z)) + Cytidine monophosphate
PG(16:0/18:1(11Z)) + CDP-DG(16:1(9Z)/18:1(9Z)) => CL(16:0/18:1(11Z)/16:1(9Z)/18:1(9Z)) + Cytidine monophosphate
PG(16:0/18:1(11Z)) + CDP-DG(18:0/16:0) => CL(16:0/18:1(11Z)/18:0/16:0) + Cytidine monophosphate
PG(16:0/18:1(11Z)) + CDP-DG(18:0/18:0) => CL(16:0/18:1(11Z)/18:0/18:0) + Cytidine monophosphate
PG(16:0/18:1(11Z)) + CDP-DG(18:0/18:1(11Z)) => CL(16:0/18:1(11Z)/18:0/18:1(11Z)) + Cytidine monophosphate
PG(16:0/18:1(11Z)) + CDP-DG(18:0/18:1(9Z)) => CL(16:0/18:1(11Z)/18:0/18:1(9Z)) + Cytidine monophosphate
PG(16:0/18:1(11Z)) + CDP-DG(18:1(11Z)/16:0) => CL(16:0/18:1(11Z)/18:1(11Z)/16:0) + Cytidine monophosphate
PG(16:0/18:1(11Z)) + CDP-DG(18:1(11Z)/16:1(9Z)) => CL(16:0/18:1(11Z)/18:1(11Z)/16:1(9Z)) + Cytidine monophosphate
PG(16:0/18:1(11Z)) + CDP-DG(18:1(11Z)/18:0) => CL(16:0/18:1(11Z)/18:1(11Z)/18:0) + Cytidine monophosphate
PG(16:0/18:1(11Z)) + CDP-DG(18:1(11Z)/18:1(11Z)) => CL(16:0/18:1(11Z)/18:1(11Z)/18:1(11Z)) + Cytidine monophosphate
PG(16:0/18:1(11Z)) + CDP-DG(18:1(11Z)/18:1(9Z)) => CL(16:0/18:1(11Z)/18:1(11Z)/18:1(9Z)) + Cytidine monophosphate
PG(16:0/18:1(11Z)) + CDP-DG(18:1(11Z)/18:2(9Z,12Z)) => CL(16:0/18:1(11Z)/18:1(11Z)/18:2(9Z,12Z)) + Cytidine monophosphate
PG(16:0/18:1(11Z)) + CDP-DG(18:1(11Z)/20:4(5Z,8Z,11Z,14Z)) => CL(16:0/18:1(11Z)/18:1(11Z)/20:4(5Z,8Z,11Z,14Z)) + Cytidine monophosphate
PG(16:0/18:1(11Z)) + CDP-DG(18:1(11Z)/22:5(4Z,7Z,10Z,13Z,16Z)) => CL(16:0/18:1(11Z)/18:1(11Z)/22:5(4Z,7Z,10Z,13Z,16Z)) + Cytidine monophosphate
PG(16:0/18:1(11Z)) + CDP-DG(18:1(11Z)/22:5(7Z,10Z,13Z,16Z,19Z)) => CL(16:0/18:1(11Z)/18:1(11Z)/22:5(7Z,10Z,13Z,16Z,19Z)) + Cytidine monophosphate
PG(16:0/18:1(11Z)) + CDP-DG(18:1(11Z)/22:6(4Z,7Z,10Z,13Z,16Z,19Z)) => CL(16:0/18:1(11Z)/18:1(11Z)/22:6(4Z,7Z,10Z,13Z,16Z,19Z)) + Cytidine monophosphate
PG(16:0/18:1(11Z)) + CDP-DG(18:1(9Z)/16:0) => CL(16:0/18:1(11Z)/18:1(9Z)/16:0) + Cytidine monophosphate
PG(16:0/18:1(11Z)) + CDP-DG(18:1(9Z)/16:1(9Z)) => CL(16:0/18:1(11Z)/18:1(9Z)/16:1(9Z)) + Cytidine monophosphate
PG(16:0/18:1(11Z)) + CDP-DG(18:1(9Z)/18:0) => CL(16:0/18:1(11Z)/18:1(9Z)/18:0) + Cytidine monophosphate
PG(16:0/18:1(11Z)) + CDP-DG(18:1(9Z)/18:1(11Z)) => CL(16:0/18:1(11Z)/18:1(9Z)/18:1(11Z)) + Cytidine monophosphate
PG(16:0/18:1(11Z)) + CDP-DG(18:1(9Z)/18:1(9Z)) => CL(16:0/18:1(11Z)/18:1(9Z)/18:1(9Z)) + Cytidine monophosphate
PG(16:0/18:1(11Z)) + CDP-DG(18:1(9Z)/18:2(9Z,12Z)) => CL(16:0/18:1(11Z)/18:1(9Z)/18:2(9Z,12Z)) + Cytidine monophosphate
PG(16:0/18:1(11Z)) + CDP-DG(18:1(9Z)/20:4(5Z,8Z,11Z,14Z)) => CL(16:0/18:1(11Z)/18:1(9Z)/20:4(5Z,8Z,11Z,14Z)) + Cytidine monophosphate
PG(16:0/18:1(11Z)) + CDP-DG(18:1(9Z)/22:5(4Z,7Z,10Z,13Z,16Z)) => CL(16:0/18:1(11Z)/18:1(9Z)/22:5(4Z,7Z,10Z,13Z,16Z)) + Cytidine monophosphate
PG(16:0/18:1(11Z)) + CDP-DG(18:1(9Z)/22:5(7Z,10Z,13Z,16Z,19Z)) => CL(16:0/18:1(11Z)/18:1(9Z)/22:5(7Z,10Z,13Z,16Z,19Z)) + Cytidine monophosphate
PG(16:0/18:1(11Z)) + CDP-DG(18:1(9Z)/22:6(4Z,7Z,10Z,13Z,16Z,19Z)) => CL(16:0/18:1(11Z)/18:1(9Z)/22:6(4Z,7Z,10Z,13Z,16Z,19Z)) + Cytidine monophosphate
PG(16:0/18:1(11Z)) + CDP-DG(18:2(9Z,12Z)/16:0) => CL(16:0/18:1(11Z)/18:2(9Z,12Z)/16:0) + Cytidine monophosphate
PG(16:0/18:1(11Z)) + CDP-DG(18:2(9Z,12Z)/18:1(11Z)) => CL(16:0/18:1(11Z)/18:2(9Z,12Z)/18:1(11Z)) + Cytidine monophosphate
PG(16:0/18:1(11Z)) + CDP-DG(18:2(9Z,12Z)/18:1(9Z)) => CL(16:0/18:1(11Z)/18:2(9Z,12Z)/18:1(9Z)) + Cytidine monophosphate
PG(16:0/18:1(11Z)) + CDP-DG(18:2(9Z,12Z)/18:2(9Z,12Z)) => CL(16:0/18:1(11Z)/18:2(9Z,12Z)/18:2(9Z,12Z)) + Cytidine monophosphate
PG(16:0/18:1(11Z)) + CDP-DG(20:4(5Z,8Z,11Z,14Z)/16:0) => CL(16:0/18:1(11Z)/20:4(5Z,8Z,11Z,14Z)/16:0) + Cytidine monophosphate
PG(16:0/18:1(11Z)) + CDP-DG(20:4(5Z,8Z,11Z,14Z)/18:1(11Z)) => CL(16:0/18:1(11Z)/20:4(5Z,8Z,11Z,14Z)/18:1(11Z)) + Cytidine monophosphate
PG(16:0/18:1(11Z)) + CDP-DG(20:4(5Z,8Z,11Z,14Z)/18:1(9Z)) => CL(16:0/18:1(11Z)/20:4(5Z,8Z,11Z,14Z)/18:1(9Z)) + Cytidine monophosphate
PG(16:0/18:1(11Z)) + CDP-DG(20:4(5Z,8Z,11Z,14Z)/20:4(5Z,8Z,11Z,14Z)) => CL(16:0/18:1(11Z)/20:4(5Z,8Z,11Z,14Z)/20:4(5Z,8Z,11Z,14Z)) + Cytidine monophosphate
PG(16:0/18:1(11Z)) + CDP-DG(22:5(4Z,7Z,10Z,13Z,16Z)/16:0) => CL(16:0/18:1(11Z)/22:5(4Z,7Z,10Z,13Z,16Z)/16:0) + Cytidine monophosphate
PG(16:0/18:1(11Z)) + CDP-DG(22:5(4Z,7Z,10Z,13Z,16Z)/18:1(11Z)) => CL(16:0/18:1(11Z)/22:5(4Z,7Z,10Z,13Z,16Z)/18:1(11Z)) + Cytidine monophosphate
PG(16:0/18:1(11Z)) + CDP-DG(22:5(4Z,7Z,10Z,13Z,16Z)/18:1(9Z)) => CL(16:0/18:1(11Z)/22:5(4Z,7Z,10Z,13Z,16Z)/18:1(9Z)) + Cytidine monophosphate
PG(16:0/18:1(11Z)) + CDP-DG(22:5(4Z,7Z,10Z,13Z,16Z)/22:5(4Z,7Z,10Z,13Z,16Z)) => CL(16:0/18:1(11Z)/22:5(4Z,7Z,10Z,13Z,16Z)/22:5(4Z,7Z,10Z,13Z,16Z)) + Cytidine monophosphate
PG(16:0/18:1(11Z)) + CDP-DG(22:5(4Z,7Z,10Z,13Z,16Z)/22:5(7Z,10Z,13Z,16Z,19Z)) => CL(16:0/18:1(11Z)/22:5(4Z,7Z,10Z,13Z,16Z)/22:5(7Z,10Z,13Z,16Z,19Z)) + Cytidine monophosphate
PG(16:0/18:1(11Z)) + CDP-DG(22:5(7Z,10Z,13Z,16Z,19Z)/16:0) => CL(16:0/18:1(11Z)/22:5(7Z,10Z,13Z,16Z,19Z)/16:0) + Cytidine monophosphate
PG(16:0/18:1(11Z)) + CDP-DG(22:5(7Z,10Z,13Z,16Z,19Z)/18:1(11Z)) => CL(16:0/18:1(11Z)/22:5(7Z,10Z,13Z,16Z,19Z)/18:1(11Z)) + Cytidine monophosphate
PG(16:0/18:1(11Z)) + CDP-DG(22:5(7Z,10Z,13Z,16Z,19Z)/18:1(9Z)) => CL(16:0/18:1(11Z)/22:5(7Z,10Z,13Z,16Z,19Z)/18:1(9Z)) + Cytidine monophosphate
PG(16:0/18:1(11Z)) + CDP-DG(22:5(7Z,10Z,13Z,16Z,19Z)/22:5(4Z,7Z,10Z,13Z,16Z)) => CL(16:0/18:1(11Z)/22:5(7Z,10Z,13Z,16Z,19Z)/22:5(4Z,7Z,10Z,13Z,16Z)) + Cytidine monophosphate
PG(16:0/18:1(11Z)) + CDP-DG(22:5(7Z,10Z,13Z,16Z,19Z)/22:5(7Z,10Z,13Z,16Z,19Z)) => CL(16:0/18:1(11Z)/22:5(7Z,10Z,13Z,16Z,19Z)/22:5(7Z,10Z,13Z,16Z,19Z)) + Cytidine monophosphate
PG(16:0/18:1(11Z)) + CDP-DG(22:6(4Z,7Z,10Z,13Z,16Z,19Z)/16:0) => CL(16:0/18:1(11Z)/22:6(4Z,7Z,10Z,13Z,16Z,19Z)/16:0) + Cytidine monophosphate
PG(16:0/18:1(11Z)) + CDP-DG(22:6(4Z,7Z,10Z,13Z,16Z,19Z)/18:1(11Z)) => CL(16:0/18:1(11Z)/22:6(4Z,7Z,10Z,13Z,16Z,19Z)/18:1(11Z)) + Cytidine monophosphate
PG(16:0/18:1(11Z)) + CDP-DG(22:6(4Z,7Z,10Z,13Z,16Z,19Z)/18:1(9Z)) => CL(16:0/18:1(11Z)/22:6(4Z,7Z,10Z,13Z,16Z,19Z)/18:1(9Z)) + Cytidine monophosphate
PG(16:0/18:1(11Z)) + CDP-DG(22:6(4Z,7Z,10Z,13Z,16Z,19Z)/22:6(4Z,7Z,10Z,13Z,16Z,19Z)) => CL(16:0/18:1(11Z)/22:6(4Z,7Z,10Z,13Z,16Z,19Z)/22:6(4Z,7Z,10Z,13Z,16Z,19Z)) + Cytidine monophosphate
PG(16:0/18:1(9Z)) + CDP-DG(16:0/18:1(9Z)) => CL(16:0/18:1(9Z)/16:0/18:1(9Z)) + Cytidine monophosphate
PG(16:0/18:1(9Z)) + CDP-DG(16:0/18:2(9Z,12Z)) => CL(16:0/18:1(9Z)/16:0/18:2(9Z,12Z)) + Cytidine monophosphate
PG(16:0/18:1(9Z)) + CDP-DG(16:0/20:4(5Z,8Z,11Z,14Z)) => CL(16:0/18:1(9Z)/16:0/20:4(5Z,8Z,11Z,14Z)) + Cytidine monophosphate
PG(16:0/18:1(9Z)) + CDP-DG(16:0/22:5(4Z,7Z,10Z,13Z,16Z)) => CL(16:0/18:1(9Z)/16:0/22:5(4Z,7Z,10Z,13Z,16Z)) + Cytidine monophosphate
PG(16:0/18:1(9Z)) + CDP-DG(16:0/22:5(7Z,10Z,13Z,16Z,19Z)) => CL(16:0/18:1(9Z)/16:0/22:5(7Z,10Z,13Z,16Z,19Z)) + Cytidine monophosphate
PG(16:0/18:1(9Z)) + CDP-DG(16:0/22:6(4Z,7Z,10Z,13Z,16Z,19Z)) => CL(16:0/18:1(9Z)/16:0/22:6(4Z,7Z,10Z,13Z,16Z,19Z)) + Cytidine monophosphate
PG(16:0/18:1(9Z)) + CDP-DG(16:1(9Z)/16:0) => CL(16:0/18:1(9Z)/16:1(9Z)/16:0) + Cytidine monophosphate
PG(16:0/18:1(9Z)) + CDP-DG(16:1(9Z)/16:1(9Z)) => CL(16:0/18:1(9Z)/16:1(9Z)/16:1(9Z)) + Cytidine monophosphate
PG(16:0/18:1(9Z)) + CDP-DG(16:1(9Z)/18:1(11Z)) => CL(16:0/18:1(9Z)/16:1(9Z)/18:1(11Z)) + Cytidine monophosphate
PG(16:0/18:1(9Z)) + CDP-DG(16:1(9Z)/18:1(9Z)) => CL(16:0/18:1(9Z)/16:1(9Z)/18:1(9Z)) + Cytidine monophosphate
PG(16:0/18:1(9Z)) + CDP-DG(18:0/16:0) => CL(16:0/18:1(9Z)/18:0/16:0) + Cytidine monophosphate
PG(16:0/18:1(9Z)) + CDP-DG(18:0/18:0) => CL(16:0/18:1(9Z)/18:0/18:0) + Cytidine monophosphate
PG(16:0/18:1(9Z)) + CDP-DG(18:0/18:1(11Z)) => CL(16:0/18:1(9Z)/18:0/18:1(11Z)) + Cytidine monophosphate
PG(16:0/18:1(9Z)) + CDP-DG(18:0/18:1(9Z)) => CL(16:0/18:1(9Z)/18:0/18:1(9Z)) + Cytidine monophosphate
PG(16:0/18:1(9Z)) + CDP-DG(18:1(11Z)/16:0) => CL(16:0/18:1(9Z)/18:1(11Z)/16:0) + Cytidine monophosphate
PG(16:0/18:1(9Z)) + CDP-DG(18:1(11Z)/16:1(9Z)) => CL(16:0/18:1(9Z)/18:1(11Z)/16:1(9Z)) + Cytidine monophosphate
PG(16:0/18:1(9Z)) + CDP-DG(18:1(11Z)/18:0) => CL(16:0/18:1(9Z)/18:1(11Z)/18:0) + Cytidine monophosphate
PG(16:0/18:1(9Z)) + CDP-DG(18:1(11Z)/18:1(11Z)) => CL(16:0/18:1(9Z)/18:1(11Z)/18:1(11Z)) + Cytidine monophosphate
PG(16:0/18:1(9Z)) + CDP-DG(18:1(11Z)/18:1(9Z)) => CL(16:0/18:1(9Z)/18:1(11Z)/18:1(9Z)) + Cytidine monophosphate
PG(16:0/18:1(9Z)) + CDP-DG(18:1(11Z)/18:2(9Z,12Z)) => CL(16:0/18:1(9Z)/18:1(11Z)/18:2(9Z,12Z)) + Cytidine monophosphate
PG(16:0/18:1(9Z)) + CDP-DG(18:1(11Z)/20:4(5Z,8Z,11Z,14Z)) => CL(16:0/18:1(9Z)/18:1(11Z)/20:4(5Z,8Z,11Z,14Z)) + Cytidine monophosphate
PG(16:0/18:1(9Z)) + CDP-DG(18:1(11Z)/22:5(4Z,7Z,10Z,13Z,16Z)) => CL(16:0/18:1(9Z)/18:1(11Z)/22:5(4Z,7Z,10Z,13Z,16Z)) + Cytidine monophosphate
PG(16:0/18:1(9Z)) + CDP-DG(18:1(11Z)/22:5(7Z,10Z,13Z,16Z,19Z)) => CL(16:0/18:1(9Z)/18:1(11Z)/22:5(7Z,10Z,13Z,16Z,19Z)) + Cytidine monophosphate
PG(16:0/18:1(9Z)) + CDP-DG(18:1(11Z)/22:6(4Z,7Z,10Z,13Z,16Z,19Z)) => CL(16:0/18:1(9Z)/18:1(11Z)/22:6(4Z,7Z,10Z,13Z,16Z,19Z)) + Cytidine monophosphate
PG(16:0/18:1(9Z)) + CDP-DG(18:1(9Z)/16:0) => CL(16:0/18:1(9Z)/18:1(9Z)/16:0) + Cytidine monophosphate
PG(16:0/18:1(9Z)) + CDP-DG(18:1(9Z)/16:1(9Z)) => CL(16:0/18:1(9Z)/18:1(9Z)/16:1(9Z)) + Cytidine monophosphate
PG(16:0/18:1(9Z)) + CDP-DG(18:1(9Z)/18:0) => CL(16:0/18:1(9Z)/18:1(9Z)/18:0) + Cytidine monophosphate
PG(16:0/18:1(9Z)) + CDP-DG(18:1(9Z)/18:1(11Z)) => CL(16:0/18:1(9Z)/18:1(9Z)/18:1(11Z)) + Cytidine monophosphate
PG(16:0/18:1(9Z)) + CDP-DG(18:1(9Z)/18:1(9Z)) => CL(16:0/18:1(9Z)/18:1(9Z)/18:1(9Z)) + Cytidine monophosphate
PG(16:0/18:1(9Z)) + CDP-DG(18:1(9Z)/18:2(9Z,12Z)) => CL(16:0/18:1(9Z)/18:1(9Z)/18:2(9Z,12Z)) + Cytidine monophosphate
PG(16:0/18:1(9Z)) + CDP-DG(18:1(9Z)/20:4(5Z,8Z,11Z,14Z)) => CL(16:0/18:1(9Z)/18:1(9Z)/20:4(5Z,8Z,11Z,14Z)) + Cytidine monophosphate
PG(16:0/18:1(9Z)) + CDP-DG(18:1(9Z)/22:5(4Z,7Z,10Z,13Z,16Z)) => CL(16:0/18:1(9Z)/18:1(9Z)/22:5(4Z,7Z,10Z,13Z,16Z)) + Cytidine monophosphate
PG(16:0/18:1(9Z)) + CDP-DG(18:1(9Z)/22:5(7Z,10Z,13Z,16Z,19Z)) => CL(16:0/18:1(9Z)/18:1(9Z)/22:5(7Z,10Z,13Z,16Z,19Z)) + Cytidine monophosphate
PG(16:0/18:1(9Z)) + CDP-DG(18:1(9Z)/22:6(4Z,7Z,10Z,13Z,16Z,19Z)) => CL(16:0/18:1(9Z)/18:1(9Z)/22:6(4Z,7Z,10Z,13Z,16Z,19Z)) + Cytidine monophosphate
PG(16:0/18:1(9Z)) + CDP-DG(18:2(9Z,12Z)/16:0) => CL(16:0/18:1(9Z)/18:2(9Z,12Z)/16:0) + Cytidine monophosphate
PG(16:0/18:1(9Z)) + CDP-DG(18:2(9Z,12Z)/18:1(11Z)) => CL(16:0/18:1(9Z)/18:2(9Z,12Z)/18:1(11Z)) + Cytidine monophosphate
PG(16:0/18:1(9Z)) + CDP-DG(18:2(9Z,12Z)/18:1(9Z)) => CL(16:0/18:1(9Z)/18:2(9Z,12Z)/18:1(9Z)) + Cytidine monophosphate
PG(16:0/18:1(9Z)) + CDP-DG(18:2(9Z,12Z)/18:2(9Z,12Z)) => CL(16:0/18:1(9Z)/18:2(9Z,12Z)/18:2(9Z,12Z)) + Cytidine monophosphate
PG(16:0/18:1(9Z)) + CDP-DG(20:4(5Z,8Z,11Z,14Z)/16:0) => CL(16:0/18:1(9Z)/20:4(5Z,8Z,11Z,14Z)/16:0) + Cytidine monophosphate
PG(16:0/18:1(9Z)) + CDP-DG(20:4(5Z,8Z,11Z,14Z)/18:1(11Z)) => CL(16:0/18:1(9Z)/20:4(5Z,8Z,11Z,14Z)/18:1(11Z)) + Cytidine monophosphate
PG(16:0/18:1(9Z)) + CDP-DG(20:4(5Z,8Z,11Z,14Z)/18:1(9Z)) => CL(16:0/18:1(9Z)/20:4(5Z,8Z,11Z,14Z)/18:1(9Z)) + Cytidine monophosphate
PG(16:0/18:1(9Z)) + CDP-DG(20:4(5Z,8Z,11Z,14Z)/20:4(5Z,8Z,11Z,14Z)) => CL(16:0/18:1(9Z)/20:4(5Z,8Z,11Z,14Z)/20:4(5Z,8Z,11Z,14Z)) + Cytidine monophosphate
PG(16:0/18:1(9Z)) + CDP-DG(22:5(4Z,7Z,10Z,13Z,16Z)/16:0) => CL(16:0/18:1(9Z)/22:5(4Z,7Z,10Z,13Z,16Z)/16:0) + Cytidine monophosphate
PG(16:0/18:1(9Z)) + CDP-DG(22:5(4Z,7Z,10Z,13Z,16Z)/18:1(11Z)) => CL(16:0/18:1(9Z)/22:5(4Z,7Z,10Z,13Z,16Z)/18:1(11Z)) + Cytidine monophosphate
PG(16:0/18:1(9Z)) + CDP-DG(22:5(4Z,7Z,10Z,13Z,16Z)/18:1(9Z)) => CL(16:0/18:1(9Z)/22:5(4Z,7Z,10Z,13Z,16Z)/18:1(9Z)) + Cytidine monophosphate
PG(16:0/18:1(9Z)) + CDP-DG(22:5(4Z,7Z,10Z,13Z,16Z)/22:5(4Z,7Z,10Z,13Z,16Z)) => CL(16:0/18:1(9Z)/22:5(4Z,7Z,10Z,13Z,16Z)/22:5(4Z,7Z,10Z,13Z,16Z)) + Cytidine monophosphate
PG(16:0/18:1(9Z)) + CDP-DG(22:5(4Z,7Z,10Z,13Z,16Z)/22:5(7Z,10Z,13Z,16Z,19Z)) => CL(16:0/18:1(9Z)/22:5(4Z,7Z,10Z,13Z,16Z)/22:5(7Z,10Z,13Z,16Z,19Z)) + Cytidine monophosphate
PG(16:0/18:1(9Z)) + CDP-DG(22:5(7Z,10Z,13Z,16Z,19Z)/16:0) => CL(16:0/18:1(9Z)/22:5(7Z,10Z,13Z,16Z,19Z)/16:0) + Cytidine monophosphate
PG(16:0/18:1(9Z)) + CDP-DG(22:5(7Z,10Z,13Z,16Z,19Z)/18:1(11Z)) => CL(16:0/18:1(9Z)/22:5(7Z,10Z,13Z,16Z,19Z)/18:1(11Z)) + Cytidine monophosphate
PG(16:0/18:1(9Z)) + CDP-DG(22:5(7Z,10Z,13Z,16Z,19Z)/18:1(9Z)) => CL(16:0/18:1(9Z)/22:5(7Z,10Z,13Z,16Z,19Z)/18:1(9Z)) + Cytidine monophosphate
PG(16:0/18:1(9Z)) + CDP-DG(22:5(7Z,10Z,13Z,16Z,19Z)/22:5(4Z,7Z,10Z,13Z,16Z)) => CL(16:0/18:1(9Z)/22:5(7Z,10Z,13Z,16Z,19Z)/22:5(4Z,7Z,10Z,13Z,16Z)) + Cytidine monophosphate
PG(16:0/18:1(9Z)) + CDP-DG(22:5(7Z,10Z,13Z,16Z,19Z)/22:5(7Z,10Z,13Z,16Z,19Z)) => CL(16:0/18:1(9Z)/22:5(7Z,10Z,13Z,16Z,19Z)/22:5(7Z,10Z,13Z,16Z,19Z)) + Cytidine monophosphate
PG(16:0/18:1(9Z)) + CDP-DG(22:6(4Z,7Z,10Z,13Z,16Z,19Z)/16:0) => CL(16:0/18:1(9Z)/22:6(4Z,7Z,10Z,13Z,16Z,19Z)/16:0) + Cytidine monophosphate
PG(16:0/18:1(9Z)) + CDP-DG(22:6(4Z,7Z,10Z,13Z,16Z,19Z)/18:1(11Z)) => CL(16:0/18:1(9Z)/22:6(4Z,7Z,10Z,13Z,16Z,19Z)/18:1(11Z)) + Cytidine monophosphate
PG(16:0/18:1(9Z)) + CDP-DG(22:6(4Z,7Z,10Z,13Z,16Z,19Z)/18:1(9Z)) => CL(16:0/18:1(9Z)/22:6(4Z,7Z,10Z,13Z,16Z,19Z)/18:1(9Z)) + Cytidine monophosphate
PG(16:0/18:1(9Z)) + CDP-DG(22:6(4Z,7Z,10Z,13Z,16Z,19Z)/22:6(4Z,7Z,10Z,13Z,16Z,19Z)) => CL(16:0/18:1(9Z)/22:6(4Z,7Z,10Z,13Z,16Z,19Z)/22:6(4Z,7Z,10Z,13Z,16Z,19Z)) + Cytidine monophosphate
PG(16:0/18:2(9Z,12Z)) + CDP-DG(16:0/18:2(9Z,12Z)) => CL(16:0/18:2(9Z,12Z)/16:0/18:2(9Z,12Z)) + Cytidine monophosphate
PG(16:0/18:2(9Z,12Z)) + CDP-DG(16:0/20:4(5Z,8Z,11Z,14Z)) => CL(16:0/18:2(9Z,12Z)/16:0/20:4(5Z,8Z,11Z,14Z)) + Cytidine monophosphate
PG(16:0/18:2(9Z,12Z)) + CDP-DG(16:0/22:5(4Z,7Z,10Z,13Z,16Z)) => CL(16:0/18:2(9Z,12Z)/16:0/22:5(4Z,7Z,10Z,13Z,16Z)) + Cytidine monophosphate
PG(16:0/18:2(9Z,12Z)) + CDP-DG(16:0/22:5(7Z,10Z,13Z,16Z,19Z)) => CL(16:0/18:2(9Z,12Z)/16:0/22:5(7Z,10Z,13Z,16Z,19Z)) + Cytidine monophosphate
PG(16:0/18:2(9Z,12Z)) + CDP-DG(16:0/22:6(4Z,7Z,10Z,13Z,16Z,19Z)) => CL(16:0/18:2(9Z,12Z)/16:0/22:6(4Z,7Z,10Z,13Z,16Z,19Z)) + Cytidine monophosphate
PG(16:0/18:2(9Z,12Z)) + CDP-DG(16:1(9Z)/16:0) => CL(16:0/18:2(9Z,12Z)/16:1(9Z)/16:0) + Cytidine monophosphate
PG(16:0/18:2(9Z,12Z)) + CDP-DG(16:1(9Z)/16:1(9Z)) => CL(16:0/18:2(9Z,12Z)/16:1(9Z)/16:1(9Z)) + Cytidine monophosphate
PG(16:0/18:2(9Z,12Z)) + CDP-DG(16:1(9Z)/18:2(9Z,12Z)) => CL(16:0/18:2(9Z,12Z)/16:1(9Z)/18:2(9Z,12Z)) + Cytidine monophosphate
PG(16:0/18:2(9Z,12Z)) + CDP-DG(18:0/16:0) => CL(16:0/18:2(9Z,12Z)/18:0/16:0) + Cytidine monophosphate
PG(16:0/18:2(9Z,12Z)) + CDP-DG(18:0/18:0) => CL(16:0/18:2(9Z,12Z)/18:0/18:0) + Cytidine monophosphate
PG(16:0/18:2(9Z,12Z)) + CDP-DG(18:0/18:2(9Z,12Z)) => CL(16:0/18:2(9Z,12Z)/18:0/18:2(9Z,12Z)) + Cytidine monophosphate
PG(16:0/18:2(9Z,12Z)) + CDP-DG(18:1(11Z)/16:0) => CL(16:0/18:2(9Z,12Z)/18:1(11Z)/16:0) + Cytidine monophosphate
PG(16:0/18:2(9Z,12Z)) + CDP-DG(18:1(11Z)/18:1(11Z)) => CL(16:0/18:2(9Z,12Z)/18:1(11Z)/18:1(11Z)) + Cytidine monophosphate
PG(16:0/18:2(9Z,12Z)) + CDP-DG(18:1(11Z)/18:1(9Z)) => CL(16:0/18:2(9Z,12Z)/18:1(11Z)/18:1(9Z)) + Cytidine monophosphate
PG(16:0/18:2(9Z,12Z)) + CDP-DG(18:1(11Z)/18:2(9Z,12Z)) => CL(16:0/18:2(9Z,12Z)/18:1(11Z)/18:2(9Z,12Z)) + Cytidine monophosphate
PG(16:0/18:2(9Z,12Z)) + CDP-DG(18:1(9Z)/16:0) => CL(16:0/18:2(9Z,12Z)/18:1(9Z)/16:0) + Cytidine monophosphate
PG(16:0/18:2(9Z,12Z)) + CDP-DG(18:1(9Z)/18:1(11Z)) => CL(16:0/18:2(9Z,12Z)/18:1(9Z)/18:1(11Z)) + Cytidine monophosphate
PG(16:0/18:2(9Z,12Z)) + CDP-DG(18:1(9Z)/18:1(9Z)) => CL(16:0/18:2(9Z,12Z)/18:1(9Z)/18:1(9Z)) + Cytidine monophosphate
PG(16:0/18:2(9Z,12Z)) + CDP-DG(18:1(9Z)/18:2(9Z,12Z)) => CL(16:0/18:2(9Z,12Z)/18:1(9Z)/18:2(9Z,12Z)) + Cytidine monophosphate
PG(16:0/18:2(9Z,12Z)) + CDP-DG(18:2(9Z,12Z)/16:0) => CL(16:0/18:2(9Z,12Z)/18:2(9Z,12Z)/16:0) + Cytidine monophosphate
PG(16:0/18:2(9Z,12Z)) + CDP-DG(18:2(9Z,12Z)/16:1(9Z)) => CL(16:0/18:2(9Z,12Z)/18:2(9Z,12Z)/16:1(9Z)) + Cytidine monophosphate
PG(16:0/18:2(9Z,12Z)) + CDP-DG(18:2(9Z,12Z)/18:0) => CL(16:0/18:2(9Z,12Z)/18:2(9Z,12Z)/18:0) + Cytidine monophosphate
PG(16:0/18:2(9Z,12Z)) + CDP-DG(18:2(9Z,12Z)/18:1(11Z)) => CL(16:0/18:2(9Z,12Z)/18:2(9Z,12Z)/18:1(11Z)) + Cytidine monophosphate
PG(16:0/18:2(9Z,12Z)) + CDP-DG(18:2(9Z,12Z)/18:1(9Z)) => CL(16:0/18:2(9Z,12Z)/18:2(9Z,12Z)/18:1(9Z)) + Cytidine monophosphate
PG(16:0/18:2(9Z,12Z)) + CDP-DG(18:2(9Z,12Z)/18:2(9Z,12Z)) => CL(16:0/18:2(9Z,12Z)/18:2(9Z,12Z)/18:2(9Z,12Z)) + Cytidine monophosphate
PG(16:0/18:2(9Z,12Z)) + CDP-DG(18:2(9Z,12Z)/20:4(5Z,8Z,11Z,14Z)) => CL(16:0/18:2(9Z,12Z)/18:2(9Z,12Z)/20:4(5Z,8Z,11Z,14Z)) + Cytidine monophosphate
PG(16:0/18:2(9Z,12Z)) + CDP-DG(18:2(9Z,12Z)/22:5(4Z,7Z,10Z,13Z,16Z)) => CL(16:0/18:2(9Z,12Z)/18:2(9Z,12Z)/22:5(4Z,7Z,10Z,13Z,16Z)) + Cytidine monophosphate
PG(16:0/18:2(9Z,12Z)) + CDP-DG(18:2(9Z,12Z)/22:5(7Z,10Z,13Z,16Z,19Z)) => CL(16:0/18:2(9Z,12Z)/18:2(9Z,12Z)/22:5(7Z,10Z,13Z,16Z,19Z)) + Cytidine monophosphate
PG(16:0/18:2(9Z,12Z)) + CDP-DG(18:2(9Z,12Z)/22:6(4Z,7Z,10Z,13Z,16Z,19Z)) => CL(16:0/18:2(9Z,12Z)/18:2(9Z,12Z)/22:6(4Z,7Z,10Z,13Z,16Z,19Z)) + Cytidine monophosphate
PG(16:0/18:2(9Z,12Z)) + CDP-DG(20:4(5Z,8Z,11Z,14Z)/16:0) => CL(16:0/18:2(9Z,12Z)/20:4(5Z,8Z,11Z,14Z)/16:0) + Cytidine monophosphate
PG(16:0/18:2(9Z,12Z)) + CDP-DG(20:4(5Z,8Z,11Z,14Z)/18:2(9Z,12Z)) => CL(16:0/18:2(9Z,12Z)/20:4(5Z,8Z,11Z,14Z)/18:2(9Z,12Z)) + Cytidine monophosphate
PG(16:0/18:2(9Z,12Z)) + CDP-DG(20:4(5Z,8Z,11Z,14Z)/20:4(5Z,8Z,11Z,14Z)) => CL(16:0/18:2(9Z,12Z)/20:4(5Z,8Z,11Z,14Z)/20:4(5Z,8Z,11Z,14Z)) + Cytidine monophosphate
PG(16:0/18:2(9Z,12Z)) + CDP-DG(22:5(4Z,7Z,10Z,13Z,16Z)/16:0) => CL(16:0/18:2(9Z,12Z)/22:5(4Z,7Z,10Z,13Z,16Z)/16:0) + Cytidine monophosphate
PG(16:0/18:2(9Z,12Z)) + CDP-DG(22:5(4Z,7Z,10Z,13Z,16Z)/18:2(9Z,12Z)) => CL(16:0/18:2(9Z,12Z)/22:5(4Z,7Z,10Z,13Z,16Z)/18:2(9Z,12Z)) + Cytidine monophosphate
PG(16:0/18:2(9Z,12Z)) + CDP-DG(22:5(4Z,7Z,10Z,13Z,16Z)/22:5(4Z,7Z,10Z,13Z,16Z)) => CL(16:0/18:2(9Z,12Z)/22:5(4Z,7Z,10Z,13Z,16Z)/22:5(4Z,7Z,10Z,13Z,16Z)) + Cytidine monophosphate
PG(16:0/18:2(9Z,12Z)) + CDP-DG(22:5(4Z,7Z,10Z,13Z,16Z)/22:5(7Z,10Z,13Z,16Z,19Z)) => CL(16:0/18:2(9Z,12Z)/22:5(4Z,7Z,10Z,13Z,16Z)/22:5(7Z,10Z,13Z,16Z,19Z)) + Cytidine monophosphate
PG(16:0/18:2(9Z,12Z)) + CDP-DG(22:5(7Z,10Z,13Z,16Z,19Z)/16:0) => CL(16:0/18:2(9Z,12Z)/22:5(7Z,10Z,13Z,16Z,19Z)/16:0) + Cytidine monophosphate
PG(16:0/18:2(9Z,12Z)) + CDP-DG(22:5(7Z,10Z,13Z,16Z,19Z)/18:2(9Z,12Z)) => CL(16:0/18:2(9Z,12Z)/22:5(7Z,10Z,13Z,16Z,19Z)/18:2(9Z,12Z)) + Cytidine monophosphate
PG(16:0/18:2(9Z,12Z)) + CDP-DG(22:5(7Z,10Z,13Z,16Z,19Z)/22:5(4Z,7Z,10Z,13Z,16Z)) => CL(16:0/18:2(9Z,12Z)/22:5(7Z,10Z,13Z,16Z,19Z)/22:5(4Z,7Z,10Z,13Z,16Z)) + Cytidine monophosphate
PG(16:0/18:2(9Z,12Z)) + CDP-DG(22:5(7Z,10Z,13Z,16Z,19Z)/22:5(7Z,10Z,13Z,16Z,19Z)) => CL(16:0/18:2(9Z,12Z)/22:5(7Z,10Z,13Z,16Z,19Z)/22:5(7Z,10Z,13Z,16Z,19Z)) + Cytidine monophosphate
PG(16:0/18:2(9Z,12Z)) + CDP-DG(22:6(4Z,7Z,10Z,13Z,16Z,19Z)/16:0) => CL(16:0/18:2(9Z,12Z)/22:6(4Z,7Z,10Z,13Z,16Z,19Z)/16:0) + Cytidine monophosphate
PG(16:0/18:2(9Z,12Z)) + CDP-DG(22:6(4Z,7Z,10Z,13Z,16Z,19Z)/18:2(9Z,12Z)) => CL(16:0/18:2(9Z,12Z)/22:6(4Z,7Z,10Z,13Z,16Z,19Z)/18:2(9Z,12Z)) + Cytidine monophosphate
PG(16:0/18:2(9Z,12Z)) + CDP-DG(22:6(4Z,7Z,10Z,13Z,16Z,19Z)/22:6(4Z,7Z,10Z,13Z,16Z,19Z)) => CL(16:0/18:2(9Z,12Z)/22:6(4Z,7Z,10Z,13Z,16Z,19Z)/22:6(4Z,7Z,10Z,13Z,16Z,19Z)) + Cytidine monophosphate
PG(16:0/20:4(5Z,8Z,11Z,14Z)) + CDP-DG(16:0/20:4(5Z,8Z,11Z,14Z)) => CL(16:0/20:4(5Z,8Z,11Z,14Z)/16:0/20:4(5Z,8Z,11Z,14Z)) + Cytidine monophosphate
PG(16:0/20:4(5Z,8Z,11Z,14Z)) + CDP-DG(16:0/22:5(4Z,7Z,10Z,13Z,16Z)) => CL(16:0/20:4(5Z,8Z,11Z,14Z)/16:0/22:5(4Z,7Z,10Z,13Z,16Z)) + Cytidine monophosphate
PG(16:0/20:4(5Z,8Z,11Z,14Z)) + CDP-DG(16:0/22:5(7Z,10Z,13Z,16Z,19Z)) => CL(16:0/20:4(5Z,8Z,11Z,14Z)/16:0/22:5(7Z,10Z,13Z,16Z,19Z)) + Cytidine monophosphate
PG(16:0/20:4(5Z,8Z,11Z,14Z)) + CDP-DG(16:0/22:6(4Z,7Z,10Z,13Z,16Z,19Z)) => CL(16:0/20:4(5Z,8Z,11Z,14Z)/16:0/22:6(4Z,7Z,10Z,13Z,16Z,19Z)) + Cytidine monophosphate
PG(16:0/20:4(5Z,8Z,11Z,14Z)) + CDP-DG(16:1(9Z)/16:0) => CL(16:0/20:4(5Z,8Z,11Z,14Z)/16:1(9Z)/16:0) + Cytidine monophosphate
PG(16:0/20:4(5Z,8Z,11Z,14Z)) + CDP-DG(16:1(9Z)/16:1(9Z)) => CL(16:0/20:4(5Z,8Z,11Z,14Z)/16:1(9Z)/16:1(9Z)) + Cytidine monophosphate
PG(16:0/20:4(5Z,8Z,11Z,14Z)) + CDP-DG(16:1(9Z)/20:4(5Z,8Z,11Z,14Z)) => CL(16:0/20:4(5Z,8Z,11Z,14Z)/16:1(9Z)/20:4(5Z,8Z,11Z,14Z)) + Cytidine monophosphate
PG(16:0/20:4(5Z,8Z,11Z,14Z)) + CDP-DG(18:0/16:0) => CL(16:0/20:4(5Z,8Z,11Z,14Z)/18:0/16:0) + Cytidine monophosphate
PG(16:0/20:4(5Z,8Z,11Z,14Z)) + CDP-DG(18:0/18:0) => CL(16:0/20:4(5Z,8Z,11Z,14Z)/18:0/18:0) + Cytidine monophosphate
PG(16:0/20:4(5Z,8Z,11Z,14Z)) + CDP-DG(18:0/20:4(5Z,8Z,11Z,14Z)) => CL(16:0/20:4(5Z,8Z,11Z,14Z)/18:0/20:4(5Z,8Z,11Z,14Z)) + Cytidine monophosphate
PG(16:0/20:4(5Z,8Z,11Z,14Z)) + CDP-DG(18:1(11Z)/16:0) => CL(16:0/20:4(5Z,8Z,11Z,14Z)/18:1(11Z)/16:0) + Cytidine monophosphate
PG(16:0/20:4(5Z,8Z,11Z,14Z)) + CDP-DG(18:1(11Z)/18:1(11Z)) => CL(16:0/20:4(5Z,8Z,11Z,14Z)/18:1(11Z)/18:1(11Z)) + Cytidine monophosphate
PG(16:0/20:4(5Z,8Z,11Z,14Z)) + CDP-DG(18:1(11Z)/18:1(9Z)) => CL(16:0/20:4(5Z,8Z,11Z,14Z)/18:1(11Z)/18:1(9Z)) + Cytidine monophosphate
PG(16:0/20:4(5Z,8Z,11Z,14Z)) + CDP-DG(18:1(11Z)/20:4(5Z,8Z,11Z,14Z)) => CL(16:0/20:4(5Z,8Z,11Z,14Z)/18:1(11Z)/20:4(5Z,8Z,11Z,14Z)) + Cytidine monophosphate
PG(16:0/20:4(5Z,8Z,11Z,14Z)) + CDP-DG(18:1(9Z)/16:0) => CL(16:0/20:4(5Z,8Z,11Z,14Z)/18:1(9Z)/16:0) + Cytidine monophosphate
PG(16:0/20:4(5Z,8Z,11Z,14Z)) + CDP-DG(18:1(9Z)/18:1(11Z)) => CL(16:0/20:4(5Z,8Z,11Z,14Z)/18:1(9Z)/18:1(11Z)) + Cytidine monophosphate
PG(16:0/20:4(5Z,8Z,11Z,14Z)) + CDP-DG(18:1(9Z)/18:1(9Z)) => CL(16:0/20:4(5Z,8Z,11Z,14Z)/18:1(9Z)/18:1(9Z)) + Cytidine monophosphate
PG(16:0/20:4(5Z,8Z,11Z,14Z)) + CDP-DG(18:1(9Z)/20:4(5Z,8Z,11Z,14Z)) => CL(16:0/20:4(5Z,8Z,11Z,14Z)/18:1(9Z)/20:4(5Z,8Z,11Z,14Z)) + Cytidine monophosphate
PG(16:0/20:4(5Z,8Z,11Z,14Z)) + CDP-DG(18:2(9Z,12Z)/16:0) => CL(16:0/20:4(5Z,8Z,11Z,14Z)/18:2(9Z,12Z)/16:0) + Cytidine monophosphate
PG(16:0/20:4(5Z,8Z,11Z,14Z)) + CDP-DG(18:2(9Z,12Z)/18:2(9Z,12Z)) => CL(16:0/20:4(5Z,8Z,11Z,14Z)/18:2(9Z,12Z)/18:2(9Z,12Z)) + Cytidine monophosphate
PG(16:0/20:4(5Z,8Z,11Z,14Z)) + CDP-DG(18:2(9Z,12Z)/20:4(5Z,8Z,11Z,14Z)) => CL(16:0/20:4(5Z,8Z,11Z,14Z)/18:2(9Z,12Z)/20:4(5Z,8Z,11Z,14Z)) + Cytidine monophosphate
PG(16:0/20:4(5Z,8Z,11Z,14Z)) + CDP-DG(20:4(5Z,8Z,11Z,14Z)/16:0) => CL(16:0/20:4(5Z,8Z,11Z,14Z)/20:4(5Z,8Z,11Z,14Z)/16:0) + Cytidine monophosphate
PG(16:0/20:4(5Z,8Z,11Z,14Z)) + CDP-DG(20:4(5Z,8Z,11Z,14Z)/16:1(9Z)) => CL(16:0/20:4(5Z,8Z,11Z,14Z)/20:4(5Z,8Z,11Z,14Z)/16:1(9Z)) + Cytidine monophosphate
PG(16:0/20:4(5Z,8Z,11Z,14Z)) + CDP-DG(20:4(5Z,8Z,11Z,14Z)/18:0) => CL(16:0/20:4(5Z,8Z,11Z,14Z)/20:4(5Z,8Z,11Z,14Z)/18:0) + Cytidine monophosphate
PG(16:0/20:4(5Z,8Z,11Z,14Z)) + CDP-DG(20:4(5Z,8Z,11Z,14Z)/18:1(11Z)) => CL(16:0/20:4(5Z,8Z,11Z,14Z)/20:4(5Z,8Z,11Z,14Z)/18:1(11Z)) + Cytidine monophosphate
PG(16:0/20:4(5Z,8Z,11Z,14Z)) + CDP-DG(20:4(5Z,8Z,11Z,14Z)/18:1(9Z)) => CL(16:0/20:4(5Z,8Z,11Z,14Z)/20:4(5Z,8Z,11Z,14Z)/18:1(9Z)) + Cytidine monophosphate
PG(16:0/20:4(5Z,8Z,11Z,14Z)) + CDP-DG(20:4(5Z,8Z,11Z,14Z)/18:2(9Z,12Z)) => CL(16:0/20:4(5Z,8Z,11Z,14Z)/20:4(5Z,8Z,11Z,14Z)/18:2(9Z,12Z)) + Cytidine monophosphate
PG(16:0/20:4(5Z,8Z,11Z,14Z)) + CDP-DG(20:4(5Z,8Z,11Z,14Z)/20:4(5Z,8Z,11Z,14Z)) => CL(16:0/20:4(5Z,8Z,11Z,14Z)/20:4(5Z,8Z,11Z,14Z)/20:4(5Z,8Z,11Z,14Z)) + Cytidine monophosphate